Reactions with no subsystem in Canis lupus familiaris (part 6 of 9)
Subsystem of Bekaert2010_dog_inferred_metabolic_network (BioModels MODEL1008120006), a genome-scale metabolic model of Canis lupus familiaris. It holds 667 reactions.

452. ISO_797, EC 2.4.1.149
   keratan sulfate I biosynthesis, precursor 30_C219H350N15O184S9X + Lactoneotetraosylceramide_C44H79N2O22FULLRCO + keratan sulfate I biosynthesis, precursor 27_C205H328N14O171S8X + keratan sulfate I biosynthesis, precursor 3_C93H152N6O67X + keratan sulfate II biosynthesis, precursor 7_C75H121N6O56SX + keratan sulfate I biosynthesis, precursor 24_C191H306N13O158S7X + keratan sulfate I biosynthesis, precursor 12_C135H218N9O106S3X + keratan sulfate I biosynthesis, precursor 1_C79H129N5O57X + 20 UDP-N-acetyl-D-glucosamine_C17H25N3O17P2 + keratan sulfate I biosynthesis, precursor 33_C233H372N16O197S10X + keratan sulfate I biosynthesis, precursor 9_C121H196N8O93S2X + keratan sulfate I biosynthesis, precursor 18_C163H262N11O132S5X + keratan sulfate II biosynthesis, precursor 7_C67H108N5O51SX + keratan sulfate I biosynthesis, precursor 15_C149H240N10O119S4X + keratan sulfate II biosynthesis, precursor 2_C39H63N3O28X + keratan sulfate II boisynthesis, precursor 2_C47H76N4O33X + keratan sulfate II biosynthesis, precursor 4_C61H99N5O43X + i-antigen_C58H102N3O32FULLRCO + keratan sulfate II biosynthesis, precursor 4_C53H86N4O38X + keratan sulfate I biosynthesis, precursor 6_C107H174N7O80SX + keratan sulfate I biosynthesis, precursor 21_C177H284N12O145S6X => keratan sulfate II biosynthesis, precursor 3_C55H89N5O38X + keratan sulfate I biosynthesis, precursor 25_C199H319N14O163S7X + keratan sulfate II biosynthesis, precursor 8_C83H134N7O61SX + keratan sulfate I biosynthesis, precursor 31_C227H363N16O189S9X + keratan sulfate I biosynthesis, precursor 28_C213H341N15O176S8X + keratan sulfate I biosynthesis, precursor 7_C115H187N8O85SX + 20 UDP_C9H11N2O12P2 + 20 H+_H + keratan sulfate I biosynthesis, precursor 10_C129H209N9O98S2X + nLc5Cer_C52H92N3O27FULLRCO + keratan sulfate II biosynthesis, precursor 5_C61H99N5O43X + keratan sulfate II biosynthesis, precursor 8_C75H121N6O56SX + keratan sulfate I biosynthesis, precursor 22_C185H297N13O150S6X + keratan sulfate I biosynthesis, precursor 2_C87H142N6O62X + nLc7Cer_C66H115N4O37FULLRCO + keratan sulfate II biosynthesis, precursor 3_C47H76N4O33X + keratan sulfate I biosynthesis, precursor 13_C143H231N10O111S3X + keratan sulfate I biosynthesis, precursor 4_C101H165N7O72X + keratan sulfate II biosynthesis, precursor 5_C69H112N6O48X + keratan sulfate I biosynthesis, precursor 34_C241H385N17O202S10X + keratan sulfate I biosynthesis, precursor 16_C157H253N11O124S4X + keratan sulfate I biosynthesis, precursor 19_C171H275N12O137S5X  (GolgiApparatus)

453. ISO_549
   keratan sulfate I biosynthesis, precursor 25_C199H319N14O163S7X + keratan sulfate II biosynthesis, precursor 8_C83H134N7O61SX + keratan sulfate I biosynthesis, precursor 31_C227H363N16O189S9X + keratan sulfate I biosynthesis, precursor 28_C213H341N15O176S8X + keratan sulfate I biosynthesis, precursor 7_C115H187N8O85SX + keratan sulfate I biosynthesis, precursor 10_C129H209N9O98S2X + 15 3'-Phosphoadenylyl sulfate_C10H11N5O13P2S + keratan sulfate II biosynthesis, precursor 5_C61H99N5O43X + keratan sulfate II biosynthesis, precursor 8_C75H121N6O56SX + keratan sulfate I biosynthesis, precursor 22_C185H297N13O150S6X + keratan sulfate I biosynthesis, precursor 13_C143H231N10O111S3X + keratan sulfate I biosynthesis, precursor 4_C101H165N7O72X + keratan sulfate II biosynthesis, precursor 5_C69H112N6O48X + keratan sulfate I biosynthesis, precursor 34_C241H385N17O202S10X + keratan sulfate I biosynthesis, precursor 16_C157H253N11O124S4X + keratan sulfate I biosynthesis, precursor 19_C171H275N12O137S5X => keratan sulfate II biosynthesis, precursor 9_C83H133N7O64S2X + keratan sulfate I biosynthesis, precursor 5_C101H164N7O75SX + keratan sulfate I biosynthesis, precursor 17_C157H252N11O127S5X + 15 H+_H + keratan sulfate I biosynthesis, precursor 14_C143H230N10O114S4X + keratan sulfate I biosynthesis, precursor 11_C129H208N9O101S3X + keratan sulfate I biosynthesis, precursor 29_C213H340N15O179S9X + keratan sulfate II biosynthesis, precursor 6_C61H98N5O46SX + keratan sulfate I biosynthesis, precursor 26_C199H318N14O166S8X + keratan sulfate I biosynthesis, precursor 32_C227H362N16O192S10X + 15 Adenosine 3',5'-bisphosphate_C10H11N5O10P2 + keratan sulfate I biosynthesis, precursor 20_C171H274N12O140S6X + keratan sulfate I biosynthesis, precursor 23_C185H296N13O153S7X + keratan sulfate I biosynthesis, precursor 35_C241H384N17O205S11X + keratan sulfate I biosynthesis, precursor 8_C115H186N8O88S2X + keratan sulfate II biosynthesis, precursor 9_C75H120N6O59S2X + keratan sulfate II biosynthesis, precursor 6_C69H111N6O51SX  (GolgiApparatus)

454. ISO_696, EC 2.4.1.38
   keratan sulfate II biosynthesis, precursor 3_C55H89N5O38X + Core 4_C24H40N3O15X + keratan sulfate II biosynthesis, precursor 9_C83H133N7O64S2X + keratan sulfate I biosynthesis, precursor 5_C101H164N7O75SX + keratan sulfate I biosynthesis, precursor 17_C157H252N11O127S5X + keratan sulfate I biosynthesis, precursor 14_C143H230N10O114S4X + keratan sulfate I biosynthesis, precursor 11_C129H208N9O101S3X + N4-{N-Acetyl-beta-D-glucosaminyl-(1,2)-alpha-D-mannosyl-(1,3)-[N-acetyl-beta-D-glucosaminyl-(1,2)-alpha-D-mannosyl-(1,6)]-beta-D-mannosyl-(1,4)-N-acetyl-beta-D-glucosaminyl-(1,4)-[alpha-L-fucosyl-(1,6)]-N-acetyl-beta-D-glucosaminyl}asparagine_C56H93N4O39X + keratan sulfate I biosynthesis, precursor 29_C213H340N15O179S9X + keratan sulfate II biosynthesis, precursor 6_C61H98N5O46SX + keratan sulfate I biosynthesis, precursor 26_C199H318N14O166S8X + keratan sulfate I biosynthesis, precursor 2_C87H142N6O62X + keratan sulfate I biosynthesis, precursor 32_C227H362N16O192S10X + keratan sulfate II biosynthesis, precursor 3_C47H76N4O33X + keratan sulfate II biosynthesis, precursor 1_C33H53N3O23X + keratan sulfate I biosynthesis, precursor 20_C171H274N12O140S6X + keratan sulfate I biosynthesis, precursor 35_C241H384N17O205S11X + keratan sulfate I biosynthesis, precursor 23_C185H296N13O153S7X + keratan sulfate I biosynthesis, precursor 8_C115H186N8O88S2X + 23 UDPgalactose_C15H22N2O17P2 + keratan sulfate II biosynthesis, precursor 9_C75H120N6O59S2X + keratan sulfate II biosynthesis, precursor 6_C69H111N6O51SX => keratan sulfate I biosynthesis, precursor 30_C219H350N15O184S9X + keratan sulfate II biosynthesis, precursor 10_C89H143N7O69S2X + keratan sulfate I biosynthesis, precursor 27_C205H328N14O171S8X + keratan sulfate I biosynthesis, precursor 3_C93H152N6O67X + keratan sulfate II biosynthesis, precursor 7_C75H121N6O56SX + keratan sulfate I biosynthesis, precursor 24_C191H306N13O158S7X + keratan sulfate I biosynthesis, precursor 12_C135H218N9O106S3X + keratan sulfate II biosynthesis, precursor 1_C36H60N3O25X + 23 UDP_C9H11N2O12P2 + {[galactosyl-(1,4)-N-Acetyl-glucosaminyl-(1,2)-mannosyl-(1,3)-],[N-acetyl-glucosaminyl-(1,2)-mannosyl-(1,6)-]mannosyl-(1,4)-N-acetyl-glucosaminyl-(1,4)-[fucosyl-(1,6)]-N-acetyl-glucosaminyl}asparagine_C68H113N4O49X + 23 H+_H + keratan sulfate I biosynthesis, precursor 33_C233H372N16O197S10X + keratan sulfate I biosynthesis, precursor 18_C163H262N11O132S5X + keratan sulfate I biosynthesis, precursor 9_C121H196N8O93S2X + keratan sulfate II biosynthesis, precursor 7_C67H108N5O51SX + keratan sulfate I biosynthesis, precursor 15_C149H240N10O119S4X + keratan sulfate I biosynthesis, precursor 36_C247H394N17O210S11X + keratan sulfate II biosynthesis, precursor 2_C39H63N3O28X + keratan sulfate II biosynthesis, precursor 4_C61H99N5O43X + keratan sulfate II biosynthesis, precursor 4_C53H86N4O38X + keratan sulfate II biosynthesis, precursor 10_C81H130N6O64S2X + keratan sulfate I biosynthesis, precursor 6_C107H174N7O80SX + keratan sulfate I biosynthesis, precursor 21_C177H284N12O145S6X  (GolgiApparatus)

455. ISO_683, EC 2.4.1.149
   keratan sulfate I biosynthesis, precursor 30_C219H350N15O184S9X + keratan sulfate I biosynthesis, precursor 27_C205H328N14O171S8X + keratan sulfate I biosynthesis, precursor 3_C93H152N6O67X + keratan sulfate II biosynthesis, precursor 7_C75H121N6O56SX + keratan sulfate I biosynthesis, precursor 24_C191H306N13O158S7X + keratan sulfate I biosynthesis, precursor 12_C135H218N9O106S3X + keratan sulfate I biosynthesis, precursor 1_C79H129N5O57X + 18 UDP-N-acetyl-D-glucosamine_C17H25N3O17P2 + keratan sulfate I biosynthesis, precursor 33_C233H372N16O197S10X + keratan sulfate I biosynthesis, precursor 9_C121H196N8O93S2X + keratan sulfate I biosynthesis, precursor 18_C163H262N11O132S5X + keratan sulfate II biosynthesis, precursor 7_C67H108N5O51SX + keratan sulfate I biosynthesis, precursor 15_C149H240N10O119S4X + keratan sulfate II biosynthesis, precursor 2_C39H63N3O28X + keratan sulfate II boisynthesis, precursor 2_C47H76N4O33X + keratan sulfate II biosynthesis, precursor 4_C61H99N5O43X + keratan sulfate II biosynthesis, precursor 4_C53H86N4O38X + keratan sulfate I biosynthesis, precursor 6_C107H174N7O80SX + keratan sulfate I biosynthesis, precursor 21_C177H284N12O145S6X => keratan sulfate II biosynthesis, precursor 3_C55H89N5O38X + keratan sulfate I biosynthesis, precursor 25_C199H319N14O163S7X + keratan sulfate II biosynthesis, precursor 8_C83H134N7O61SX + keratan sulfate I biosynthesis, precursor 31_C227H363N16O189S9X + keratan sulfate I biosynthesis, precursor 28_C213H341N15O176S8X + 18 UDP_C9H11N2O12P2 + keratan sulfate I biosynthesis, precursor 7_C115H187N8O85SX + 18 H+_H + keratan sulfate I biosynthesis, precursor 10_C129H209N9O98S2X + keratan sulfate II biosynthesis, precursor 5_C61H99N5O43X + keratan sulfate II biosynthesis, precursor 8_C75H121N6O56SX + keratan sulfate I biosynthesis, precursor 22_C185H297N13O150S6X + keratan sulfate I biosynthesis, precursor 2_C87H142N6O62X + keratan sulfate II biosynthesis, precursor 3_C47H76N4O33X + keratan sulfate I biosynthesis, precursor 13_C143H231N10O111S3X + keratan sulfate I biosynthesis, precursor 4_C101H165N7O72X + keratan sulfate II biosynthesis, precursor 5_C69H112N6O48X + keratan sulfate I biosynthesis, precursor 34_C241H385N17O202S10X + keratan sulfate I biosynthesis, precursor 16_C157H253N11O124S4X + keratan sulfate I biosynthesis, precursor 19_C171H275N12O137S5X  (GolgiApparatus)

456. ISO_833
   keratan sulfate II biosynthesis, precursor 10_C89H143N7O69S2X + keratan sulfate I biosynthesis, precursor 36_C247H394N17O210S11X + 3 3'-Phosphoadenylyl sulfate_C10H11N5O13P2S + keratan sulfate II biosynthesis, precursor 10_C81H130N6O64S2X => keratan sulfate I_C247H393N17O213S12X + 3 Adenosine 3',5'-bisphosphate_C10H11N5O10P2 + keratan sulfate II (core 2-linked)_C81H129N6O67S3X + keratan sulfate II (core 4-linked)_C89H142N7O72S3X + 3 H+_H  (GolgiApparatus)

457. ISO_447, EC 2.8.2.17
   keratan sulfate II biosynthesis, precursor 10_C89H143N7O69S2X + chondroitin sulfate D (GlcNAc6S-GlcA2S), precursor 4_C45H66N2O45S3X + chondroitin sulfate C (GalNAc6S-GlcA), precursor 3_C45H67N2O42S2X + 8 3'-Phosphoadenylyl sulfate_C10H11N5O13P2S + chondroitin sulfate precursor (GalNAc-GlcA-(Gal)2-Xyl-L-Ser (protein))_C31H49NO25X + chondroitin sulfate E (GalNAc4,6diS-GlcA), precursor 4_C45H65N2O48S4X + keratan sulfate I biosynthesis, precursor 36_C247H394N17O210S11X + keratan sulfate II biosynthesis, precursor 10_C81H130N6O64S2X => keratan sulfate I_C247H393N17O213S12X + chondroitin sulfate C (GalNAc6S-GlcA) and D (GlcNAc6S-GlcA2S), precursor 1_C31H47NO31S2X + chondroitin sulfate C (GalNAc6S-GlcA) proteoglycan_C45H66N2O45S3X + 8 H+_H + chondroitin sulfate D (GlcNAc6S-GlcA2S), precursor 5_C45H65N2O48S4X + 8 Adenosine 3',5'-bisphosphate_C10H11N5O10P2 + keratan sulfate II (core 2-linked)_C81H129N6O67S3X + keratan sulfate II (core 4-linked)_C89H142N7O72S3X + chondroitin sulfate E (GalNAc4,6diS-GlcA), precursor 5b_C45H64N2O51S5X  (GolgiApparatus)

458. ISO_454, EC 2.4.1.175
   chondroitin sulfate A (GalNAc4S-GlcA), B (IdoA2S-GalNAc4S), and E (GalNAc4,6diS-GlcA), precursor 1_C31H47NO31S2X + chondroitin sulfate D (GlcNAc6S-GlcA2S) precursor 2_C31H46NO34S3X + chondroitin sulfate D (GlcNAc6S-GlcA2S), precursor 3_C37H53NO40S3X + 4 UDP-N-acetyl-D-glucosamine_C17H25N3O17P2 + chondroitin sulfate E (GalNAc4,6diS-GlcA), precursor 3_C37H52NO43S4X + 4 UDP-D-glucuronate_C15H19N2O18P2 + chondroitin sulfate C (GalNAc6S-GlcA) and D (GlcNAc6S-GlcA2S), precursor 1_C31H47NO31S2X + chondroitin sulfate A (GalNAc4S-GlcA) and B (IdoA2S-GalNAc4S), precursor 2_C37H54NO37S2X + chondroitin sulfate C (GalNAc6S-GlcA), precursor 2_C37H54NO37S2X + chondroitin sulfate E (GalNAc4,6diS-GlcA), precursor 2_C31H45NO37S4X => chondroitin sulfate A (GalNAc4S-GlcA) and B (IdoA2S-GalNAc4S), precursor 3_C45H67N2O42S2X + 8 UDP_C9H11N2O12P2 + 8 H+_H + chondroitin sulfate E (GalNAc4,6diS-GlcA), precursor 4_C45H65N2O48S4X + chondroitin sulfate D (GlcNAc6S-GlcA2S), precursor 3_C37H53NO40S3X + chondroitin sulfate E (GalNAc4,6diS-GlcA), precursor 3_C37H52NO43S4X + chondroitin sulfate D (GlcNAc6S-GlcA2S), precursor 4_C45H66N2O45S3X + chondroitin sulfate C (GalNAc6S-GlcA), precursor 3_C45H67N2O42S2X + chondroitin sulfate A (GalNAc4S-GlcA) and B (IdoA2S-GalNAc4S), precursor 2_C37H54NO37S2X + chondroitin sulfate C (GalNAc6S-GlcA), precursor 2_C37H54NO37S2X  (GolgiApparatus)

459. ISO_635, EC 2.4.1.174, 2.4.1.175
   chondroitin sulfate D (GlcNAc6S-GlcA2S), precursor 3_C37H53NO40S3X + chondroitin sulfate C (GalNAc6S-GlcA), precursor 2_C37H54NO37S2X + 4 UDP-N-acetyl-D-glucosamine_C17H25N3O17P2 + chondroitin sulfate E (GalNAc4,6diS-GlcA), precursor 3_C37H52NO43S4X + UDP-N-acetyl-D-galactosamine_C17H25N3O17P2 + chondroitin sulfate/heparan sulfate linkage region (GlcA-(Gal)2-Xyl-L-Ser (protein))_C23H36O20X + chondroitin sulfate A (GalNAc4S-GlcA) and B (IdoA2S-GalNAc4S), precursor 2_C37H54NO37S2X => chondroitin sulfate D (GlcNAc6S-GlcA2S), precursor 4_C45H66N2O45S3X + 5 UDP_C9H11N2O12P2 + 5 H+_H + chondroitin sulfate C (GalNAc6S-GlcA), precursor 3_C45H67N2O42S2X + chondroitin sulfate A (GalNAc4S-GlcA) and B (IdoA2S-GalNAc4S), precursor 3_C45H67N2O42S2X + chondroitin sulfate E (GalNAc4,6diS-GlcA), precursor 4_C45H65N2O48S4X + chondroitin sulfate precursor (GalNAc-GlcA-(Gal)2-Xyl-L-Ser (protein))_C31H49NO25X  (GolgiApparatus)

460. ISO_554, EC 2.8.2.5
   chondroitin sulfate B (IdoA2S-GalNAc4S), precursor 4_C45H67N2O42S2X + 5 3'-Phosphoadenylyl sulfate_C10H11N5O13P2S + chondroitin sulfate A (GalNAc4S-GlcA) and B (IdoA2S-GalNAc4S), precursor 3_C45H67N2O42S2X + chondroitin sulfate E (GalNAc4,6diS-GlcA), precursor 4_C45H65N2O48S4X + chondroitin sulfate precursor (GalNAc-GlcA-(Gal)2-Xyl-L-Ser (protein))_C31H49NO25X => chondroitin sulfate A (GalNAc4S-GlcA) proteoglycan_C45H66N2O45S3X + 5 H+_H + chondroitin sulfate A (GalNAc4S-GlcA), B (IdoA2S-GalNAc4S), and E (GalNAc4,6diS-GlcA), precursor 1_C31H47NO31S2X + chondroitin sulfate E (GalNAc4,6diS-GlcA), precursor 5a_C45H64N2O51S5X + 5 Adenosine 3',5'-bisphosphate_C10H11N5O10P2 + chondroitin sulfate B (IdoA2S-GalNAc4s), precursor 5_C45H66N2O45S3X  (GolgiApparatus)

461. ISO_632, EC 2.8.2.17
   chondroitin sulfate D (GlcNAc6S-GlcA2S), precursor 4_C45H66N2O45S3X + chondroitin sulfate A (GalNAc4S-GlcA), B (IdoA2S-GalNAc4S), and E (GalNAc4,6diS-GlcA), precursor 1_C31H47NO31S2X + chondroitin sulfate C (GalNAc6S-GlcA), precursor 3_C45H67N2O42S2X + 8 3'-Phosphoadenylyl sulfate_C10H11N5O13P2S + chondroitin sulfate E (GalNAc4,6diS-GlcA), precursor 5a_C45H64N2O51S5X + chondroitin sulfate precursor (GalNAc-GlcA-(Gal)2-Xyl-L-Ser (protein))_C31H49NO25X + chondroitin sulfate E (GalNAc4,6diS-GlcA), precursor 4_C45H65N2O48S4X => chondroitin sulfate C (GalNAc6S-GlcA) and D (GlcNAc6S-GlcA2S), precursor 1_C31H47NO31S2X + chondroitin sulfate C (GalNAc6S-GlcA) proteoglycan_C45H66N2O45S3X + 8 H+_H + chondroitin sulfate D (GlcNAc6S-GlcA2S), precursor 5_C45H65N2O48S4X + 8 Adenosine 3',5'-bisphosphate_C10H11N5O10P2 + chondroitin sulfate E (GalNAc4,6diS-GlcA), precursor 5b_C45H64N2O51S5X + chondroitin sulfate E (GalNAc4,6diS-GlcA) proteoglycan_C45H63N2O54S6X + chondroitin sulfate E (GalNAc4,6diS-GlcA), precursor 2_C31H45NO37S4X  (GolgiApparatus)

462. ISO_346
   chondroitin sulfate C (GalNAc6S-GlcA) and D (GlcNAc6S-GlcA2S), precursor 1_C31H47NO31S2X + 3 3'-Phosphoadenylyl sulfate_C10H11N5O13P2S + chondroitin sulfate D (GlcNAc6S-GlcA2S), precursor 5_C45H65N2O48S4X + chondroitin sulfate B (IdoA2S-GalNAc4s), precursor 5_C45H66N2O45S3X => 3 H+_H + chondroitin sulfate D (GlcNAc6S-GlcA2S) precursor 2_C31H46NO34S3X + chondroitin sulfate B / dermatan sulfate (IdoA2S-GalNAc4S) proteoglycan_C45H65N2O48S4X + 3 Adenosine 3',5'-bisphosphate_C10H11N5O10P2 + chondroitin sulfate D (GlcNAc6S-GlcA2S) proteoglycan_C45H64N2O51S5X  (GolgiApparatus)

463. ISO_54
   chondroitin sulfate C (GalNAc6S-GlcA) and D (GlcNAc6S-GlcA2S), precursor 1_C31H47NO31S2X + chondroitin sulfate A (GalNAc4S-GlcA), B (IdoA2S-GalNAc4S), and E (GalNAc4,6diS-GlcA), precursor 1_C31H47NO31S2X + chondroitin sulfate D (GlcNAc6S-GlcA2S) precursor 2_C31H46NO34S3X + 4 UDP-D-glucuronate_C15H19N2O18P2 + chondroitin sulfate E (GalNAc4,6diS-GlcA), precursor 2_C31H45NO37S4X => chondroitin sulfate D (GlcNAc6S-GlcA2S), precursor 3_C37H53NO40S3X + chondroitin sulfate C (GalNAc6S-GlcA), precursor 2_C37H54NO37S2X + 4 UDP_C9H11N2O12P2 + 4 H+_H + chondroitin sulfate E (GalNAc4,6diS-GlcA), precursor 3_C37H52NO43S4X + chondroitin sulfate A (GalNAc4S-GlcA) and B (IdoA2S-GalNAc4S), precursor 2_C37H54NO37S2X  (GolgiApparatus)

464. ISO_29, EC 2.4.99.4
   3 CMP-N-acetylneuraminate_C20H29N4O16P + keratan sulfate II biosynthesis, precursor 1_C36H60N3O25X + Core 2_C22H37N2O15X + T antigen (core 1)_C14H24NO10X => keratan sulfate II biosynthesis, precursor 1_C33H53N3O23X + sialyl-T antigen_C25H40N2O18X + keratan sulfate II boisynthesis, precursor 2_C47H76N4O33X + 3 H+_H + 3 CMP_C9H12N3O8P  (GolgiApparatus)

465. ISO_108, EC 2.4.99.3
   sialyl-T antigen_C25H40N2O18X + 2 CMP-N-acetylneuraminate_C20H29N4O16P + Tn antigen_C8H14NO5X => disialyl-T antigen_C36H56N3O26X + 2 H+_H + sialyl-Tn antigen_C19H30N2O13X + 2 CMP_C9H12N3O8P  (GolgiApparatus)

466. ISO_321, EC 2.4.99.4
   2 CMP-N-acetylneuraminate_C20H29N4O16P + keratan sulfate II biosynthesis, precursor 1_C36H60N3O25X + Core 2_C22H37N2O15X => 2 H+_H + keratan sulfate II biosynthesis, precursor 1_C33H53N3O23X + keratan sulfate II boisynthesis, precursor 2_C47H76N4O33X + 2 CMP_C9H12N3O8P  (GolgiApparatus)

467. beta-galactoside alpha-2,6-sialyltransferase (ISO_124), EC 2.4.99.1
   2 CMP-N-acetylneuraminate_C20H29N4O16P + {[galactosyl-(1,4)-N-Acetyl-glucosaminyl-(1,2)-mannosyl-(1,3)-],[N-acetyl-glucosaminyl-(1,2)-mannosyl-(1,6)-]mannosyl-(1,4)-N-acetyl-glucosaminyl-(1,4)-[fucosyl-(1,6)]-N-acetyl-glucosaminyl}asparagine_C68H113N4O49X => 2 H+_H + 2 CMP_C9H12N3O8P + PA6_C90H145N6O65X  (GolgiApparatus)

468. ISO_474, EC 2.4.99.6
   2 CMP-N-acetylneuraminate_C20H29N4O16P + {[galactosyl-(1,4)-N-Acetyl-glucosaminyl-(1,2)-mannosyl-(1,3)-],[N-acetyl-glucosaminyl-(1,2)-mannosyl-(1,6)-]mannosyl-(1,4)-N-acetyl-glucosaminyl-(1,4)-[fucosyl-(1,6)]-N-acetyl-glucosaminyl}asparagine_C68H113N4O49X + Lc4Cer_C44H79N2O22FULLRCO => keratan sulfate I biosynthesis, precursor 1_C79H129N5O57X + 2 H+_H + (Gal)3 (Glc)1 (GlcNAc)1 (Cer)1_C55H95N3O30FULLRCO + 2 CMP_C9H12N3O8P  (GolgiApparatus)

469. ISO_801, EC 2.4.1.65
   Type IH glycolipid_C50H89N2O26FULLRCO + Lc4Cer_C44H79N2O22FULLRCO + Type IB glycolipid_C56H99N2O31FULLRCO + (Gal)3 (Glc)1 (GlcNAc)1 (Cer)1_C55H95N3O30FULLRCO + 5 GDP-L-fucose_C16H23N5O15P2 + Type IA glycolipid_C58H102N3O31FULLRCO => 5 H+_H + (Gal)2 (GalNAc)1 (Glc)1 (GlcNAc)1 (LFuc)2 (Cer)1_C64H112N3O35FULLRCO + IV3-a-Neu5Ac,III4-a-Fuc-Lc4Cer_C61H105N3O34FULLRCO + Lea glycolipid_C50H89N2O26FULLRCO + 5 GDP_C10H12N5O11P2 + (Gal)3 (Glc)1 (GlcNAc)1 (LFuc)2 (Cer)1_C62H109N2O35FULLRCO + Leb glycolipid_C56H99N2O30FULLRCO  (GolgiApparatus)

470. ISO_274
   Lactoneotetraosylceramide_C44H79N2O22FULLRCO + 2 CMP-N-acetylneuraminate_C20H29N4O16P + i-antigen_C58H102N3O32FULLRCO => Sialyl-3-paragloboside_C55H95N3O30FULLRCO + 2 H+_H + VI3NeuAc-nLc6Cer_C69H118N4O40FULLRCO + 2 CMP_C9H12N3O8P  (GolgiApparatus)

471. N-acetyllactosaminide beta-1,6-N-acetylglucosaminyl-transferase (ISO_344), EC 2.4.1.150
   UDP-N-acetyl-D-glucosamine_C17H25N3O17P2 + i-antigen_C58H102N3O32FULLRCO => (Gal)3 (Glc)1 (GlcNAc)3 (Cer)1_C66H115N4O37FULLRCO + UDP_C9H11N2O12P2 + H+_H  (GolgiApparatus)

472. Lactosylceramide alpha-2,3-sialyltransferase, Golgi apparatus (ISO_384), EC 2.4.99.9
   CMP-N-acetylneuraminate_C20H29N4O16P + galactosyl glucosyl ceramide_C30H56NO12FULLRCO => H+_H + CMP_C9H12N3O8P + ganglioside GM3 (homo sapiens)_C41H72N2O20FULLRCO  (GolgiApparatus)

473. UDP-GlcNAc:betaGal beta-1,3-N-acetylglucosaminyltransferase 5 (ISO_840)
   UDP-N-acetyl-D-glucosamine_C17H25N3O17P2 + galactosyl glucosyl ceramide_C30H56NO12FULLRCO => (Gal)1 (Glc)1 (GlcNAc)1 (Cer)1_C38H69N2O17FULLRCO + UDP_C9H11N2O12P2 + H+_H  (GolgiApparatus)

474. GlcNAc N-deacetylase / N-sulfotransferase (ISO_109)
   heparan sulfate, precursor 9_C87H129N5O69X + 4 H2O_H2O + 4 3'-Phosphoadenylyl sulfate_C10H11N5O13P2S => 4 Acetate_C2H3O2 + 4 H+_H + 4 Adenosine 3',5'-bisphosphate_C10H11N5O10P2 + heparan sulfate, precursor 10_C79H121N5O77S4X  (GolgiApparatus)

475. heparosan-N-sulfate-glucuronate 5-epimerase (ISO_582), EC 5.1.3.17
   heparan sulfate, precursor 10_C79H121N5O77S4X => heparan sulfate, precursor 11_C79H121N5O77S4X  (GolgiApparatus)

476. uronyl 2-sulfotransferase, Golgi (ISO_671)
   heparan sulfate, precursor 11_C79H121N5O77S4X + 2 3'-Phosphoadenylyl sulfate_C10H11N5O13P2S => 2 H+_H + 2 Adenosine 3',5'-bisphosphate_C10H11N5O10P2 + heparan sulfate, precursor 12_C79H119N5O83S6X  (GolgiApparatus)

477. heparan sulfate 6-sulfotransferase, Golgi apparatus (ISO_556)
   3 3'-Phosphoadenylyl sulfate_C10H11N5O13P2S + heparan sulfate, precursor 12_C79H119N5O83S6X => 3 H+_H + 3 Adenosine 3',5'-bisphosphate_C10H11N5O10P2 + heparan sulfate, precursor 13_C79H116N5O92S9X  (GolgiApparatus)

478. ISO_835, EC 2.8.2.23
   2 3'-Phosphoadenylyl sulfate_C10H11N5O13P2S + heparan sulfate, precursor 14_C79H115N5O95S10X + heparan sulfate, precursor 13_C79H116N5O92S9X => 2 H+_H + heparan sulfate, precursor 15_C79H114N5O98S11X + heparan sulfate, precursor 14_C79H115N5O95S10X + 2 Adenosine 3',5'-bisphosphate_C10H11N5O10P2  (GolgiApparatus)

479. ISO_869, EC 2.8.2.23
   heparan sulfate, precursor 15_C79H114N5O98S11X + 3 3'-Phosphoadenylyl sulfate_C10H11N5O13P2S + heparan sulfate, precursor 14_C79H115N5O95S10X + heparan sulfate, precursor 13_C79H116N5O92S9X => 3 H+_H + heparan sulfate, precursor 15_C79H114N5O98S11X + heparan sulfate proteoglycan_C79H113N5O101S12X + heparan sulfate, precursor 14_C79H115N5O95S10X + 3 Adenosine 3',5'-bisphosphate_C10H11N5O10P2  (GolgiApparatus)

480. heparin-glucosamine 3-O-sulfotransferase (ISO_442), EC 2.8.2.23
   3'-Phosphoadenylyl sulfate_C10H11N5O13P2S + heparan sulfate, precursor 14_C79H115N5O95S10X => H+_H + heparan sulfate, precursor 15_C79H114N5O98S11X + Adenosine 3',5'-bisphosphate_C10H11N5O10P2  (GolgiApparatus)

481. heparin-glucosamine 3-O-sulfotransferase (ISO_672), EC 2.8.2.23
   heparan sulfate, precursor 15_C79H114N5O98S11X + 3'-Phosphoadenylyl sulfate_C10H11N5O13P2S => H+_H + heparan sulfate proteoglycan_C79H113N5O101S12X + Adenosine 3',5'-bisphosphate_C10H11N5O10P2  (GolgiApparatus)

482. heparin-glucosamine 3-O-sulfotransferase (ISO_901), EC 2.8.2.23
   3'-Phosphoadenylyl sulfate_C10H11N5O13P2S + heparan sulfate, precursor 13_C79H116N5O92S9X => H+_H + heparan sulfate, precursor 14_C79H115N5O95S10X + Adenosine 3',5'-bisphosphate_C10H11N5O10P2  (GolgiApparatus)

483. ISO_414, EC 3.2.1.113
   2 (alpha-D-mannosyl)7-beta-D-mannosyl-diacetylchitobiosyl-L-asparagine, isoform B (protein)_C64H107N2O50X + (alpha-D-mannosyl)5-beta-D-mannosyl-diacetylchitobiosyl-L-asparagine (protein)_C52H87N2O40X + (alpha-D-mannosyl)5-beta-D-mannosyl-diacetylchitobiosyl-L-asparagine (protein)_C52H87N2O40X + (alpha-D-mannosyl)7-beta-D-mannosyl-diacetylchitobiosyl-L-asparagine, isoform C (protein)_C64H107N2O50X + 15 H2O_H2O + (alpha-D-mannosyl)6-beta-D-mannosyl-diacetylchitobiosyl-L-asparagine (protein)_C58H97N2O45X + (alpha-D-mannosyl)6-beta-D-mannosyl-diacetylchitobiosyl-L-asparagine (protein)_C58H97N2O45X + 2 (alpha-D-mannosyl)7-beta-D-mannosyl-diacetylchitobiosyl-L-asparagine, isoform A (protein)_C64H107N2O50X + 2 (alpha-D-mannosyl)6-beta-D-mannosyl-diacetylchitobiosyl-L-asparagine (protein)_C58H97N2O45X + 2 (alpha-D-mannosyl)8-beta-D-mannosyl-diacetylchitobiosyl-L-asparagine (protein)_C70H117N2O55X + (alpha-D-mannosyl)5-beta-D-mannosyl-diacetylchitobiosyl-L-asparagine (protein)_C52H87N2O40X + (alpha-D-mannosyl)6-beta-D-mannosyl-diacetylchitobiosyl-L-asparagine (protein)_C58H97N2O45X => 3 (alpha-D-mannosyl)4-beta-D-mannosyl-diacetylchitobiosyl-L-asparagine (protein)_C46H77N2O35X + (alpha-D-mannosyl)5-beta-D-mannosyl-diacetylchitobiosyl-L-asparagine (protein)_C52H87N2O40X + 2 (alpha-D-mannosyl)5-beta-D-mannosyl-diacetylchitobiosyl-L-asparagine (protein)_C52H87N2O40X + (alpha-D-mannosyl)7-beta-D-mannosyl-diacetylchitobiosyl-L-asparagine, isoform C (protein)_C64H107N2O50X + (alpha-D-mannosyl)6-beta-D-mannosyl-diacetylchitobiosyl-L-asparagine (protein)_C58H97N2O45X + 2 (alpha-D-mannosyl)6-beta-D-mannosyl-diacetylchitobiosyl-L-asparagine (protein)_C58H97N2O45X + (alpha-D-mannosyl)7-beta-D-mannosyl-diacetylchitobiosyl-L-asparagine, isoform A (protein)_C64H107N2O50X + (alpha-D-mannosyl)6-beta-D-mannosyl-diacetylchitobiosyl-L-asparagine (protein)_C58H97N2O45X + 15 D-Mannose_C6H12O6 + 2 (alpha-D-mannosyl)5-beta-D-mannosyl-diacetylchitobiosyl-L-asparagine (protein)_C52H87N2O40X + (alpha-D-mannosyl)6-beta-D-mannosyl-diacetylchitobiosyl-L-asparagine (protein)_C58H97N2O45X  (GolgiApparatus)

484. alpha-1,3-mannosyl-glycoprotein 2-beta-N-acetylglucosaminyltransferase (ISO_506), EC 2.4.1.101
   (alpha-D-mannosyl)4-beta-D-mannosyl-diacetylchitobiosyl-L-asparagine (protein)_C46H77N2O35X + UDP-N-acetyl-D-glucosamine_C17H25N3O17P2 => UDP_C9H11N2O12P2 + H+_H + (N-acetyl-D-glucosaminyl-(alpha-D-mannosyl)4-beta-D-mannosyl-diacetylchitobiosyl)-L-asparagine (protein)_C54H90N3O40X  (GolgiApparatus)

485. mannosyl-oligosaccharide 1,3-1,6-alpha-mannosidase (ISO_357), EC 3.2.1.114
   2 H2O_H2O + (N-acetyl-D-glucosaminyl-(alpha-D-mannosyl)4-beta-D-mannosyl-diacetylchitobiosyl)-L-asparagine (protein)_C54H90N3O40X => (N-acetyl-D-glucosaminyl-(alpha-D-mannosyl)2-beta-D-mannosyl-diacetylchitobiosyl)-L-asparagine (protein)_C42H70N3O30X + 2 D-Mannose_C6H12O6  (GolgiApparatus)

486. alpha-1,6-mannosyl-glycoprotein 2-beta-N-acetylglucosaminyltransferase (ISO_382), EC 2.4.1.143
   (N-acetyl-D-glucosaminyl-(alpha-D-mannosyl)2-beta-D-mannosyl-diacetylchitobiosyl)-L-asparagine (protein)_C42H70N3O30X + UDP-N-acetyl-D-glucosamine_C17H25N3O17P2 => ((N-acetyl-D-glucosaminyl)2-(alpha-D-mannosyl)2-beta-D-mannosyl-diacetylchitobiosyl)-L-asparagine (protein)_C50H83N4O35X + UDP_C9H11N2O12P2 + H+_H  (GolgiApparatus)

487. glycoprotein 6-alpha-L-fucosyltransferase (ISO_904), EC 2.4.1.68
   ((N-acetyl-D-glucosaminyl)2-(alpha-D-mannosyl)2-beta-D-mannosyl-diacetylchitobiosyl)-L-asparagine (protein)_C50H83N4O35X + GDP-L-fucose_C16H23N5O15P2 => H+_H + N4-{N-Acetyl-beta-D-glucosaminyl-(1,2)-alpha-D-mannosyl-(1,3)-[N-acetyl-beta-D-glucosaminyl-(1,2)-alpha-D-mannosyl-(1,6)]-beta-D-mannosyl-(1,4)-N-acetyl-beta-D-glucosaminyl-(1,4)-[alpha-L-fucosyl-(1,6)]-N-acetyl-beta-D-glucosaminyl}asparagine_C56H93N4O39X + GDP_C10H12N5O11P2  (GolgiApparatus)